# Fatty acid biosynthesis - Bibersteinia trehalosi USDA-ARS-USMARC-188
KEGG pathway btre00061
Organism: Bibersteinia trehalosi USDA-ARS-USMARC-188 (Prokaryotes > Bacteria > other Gammaproteobacteria > Bibersteinia)
Genes are placed on KEGG's reference pathway by orthology. The organism may not use every step.
Class: Metabolism > Lipid metabolism

## Fatty acid biosynthesis, elongation (module M00083, complete in this genome)
Step 1: Acetyl-[acyl-carrier protein] + Malonyl-[acyl-carrier protein] => Acetoacetyl-[acp]. Acetyl-[acyl-carrier protein] + Malonyl-[acyl-carrier protein] <=> Acetoacetyl-[acp] + CO2 + Acyl-carrier protein (R04355, EC 2.3.1.179, 2.3.1.41). Catalysed by 3-oxoacyl-[acyl-carrier-protein] synthase I: F542_3360, F542_590; 3-oxoacyl-[acyl-carrier-protein] synthase II: F542_620.
Step 2: Acetoacetyl-[acp] <=> (3R)-3-Hydroxybutanoyl-[acyl-carrier protein]. (3R)-3-Hydroxybutanoyl-[acyl-carrier protein] + NADP+ <=> Acetoacetyl-[acp] + NADPH + H+ (R04533, EC 1.1.1.100). Catalysed by 3-oxoacyl-[acyl-carrier protein] reductase: F542_18050, F542_610.
Step 3: (3R)-3-Hydroxybutanoyl-[acyl-carrier protein] <=> But-2-enoyl-[acyl-carrier protein]. (3R)-3-Hydroxybutanoyl-[acyl-carrier protein] <=> But-2-enoyl-[acyl-carrier protein] + H2O (R04428, EC 4.2.1.59). Catalysed by 3-hydroxyacyl-[acyl-carrier protein] dehydratase / trans-2-decenoyl-[acyl-carrier protein] isomerase: F542_19710; 3-hydroxyacyl-[acyl-carrier-protein] dehydratase: F542_7510.
Step 4: But-2-enoyl-[acyl-carrier protein] <=> Butyryl-[acp]. Butyryl-[acp] + NAD+ <=> But-2-enoyl-[acyl-carrier protein] + NADH + H+ (R04429, EC 1.3.1.9). Catalysed by enoyl-[acyl-carrier protein] reductase I: F542_11160; enoyl-[acyl-carrier protein] reductase II: F542_21130. Alternatively: Butyryl-[acp] + NADP+ <=> But-2-enoyl-[acyl-carrier protein] + NADPH + H+ (R04430, EC 1.3.1.10). Catalysed by enoyl-[acyl-carrier protein] reductase I: F542_11160.
Step 5: Butyryl-[acp] + Malonyl-[acyl-carrier protein] => 3-Oxohexanoyl-[acp]. Butyryl-[acp] + Malonyl-[acyl-carrier protein] <=> 3-Oxohexanoyl-[acp] + CO2 + Acyl-carrier protein (R04952, EC 2.3.1.179, 2.3.1.41). Catalysed by 3-oxoacyl-[acyl-carrier-protein] synthase I: F542_3360, F542_590; 3-oxoacyl-[acyl-carrier-protein] synthase II: F542_620.
Step 6: 3-Oxohexanoyl-[acp] <=> (3R)-3-Hydroxyhexanoyl-[acyl-carrier protein]. (3R)-3-Hydroxyhexanoyl-[acyl-carrier protein] + NADP+ <=> 3-Oxohexanoyl-[acp] + NADPH + H+ (R04953, EC 1.1.1.100). Catalysed by 3-oxoacyl-[acyl-carrier protein] reductase: F542_18050, F542_610.
Step 7: (3R)-3-Hydroxyhexanoyl-[acyl-carrier protein] <=> trans-Hex-2-enoyl-[acp]. (3R)-3-Hydroxyhexanoyl-[acyl-carrier protein] <=> trans-Hex-2-enoyl-[acp] + H2O (R04954, EC 4.2.1.59). Catalysed by 3-hydroxyacyl-[acyl-carrier protein] dehydratase / trans-2-decenoyl-[acyl-carrier protein] isomerase: F542_19710; 3-hydroxyacyl-[acyl-carrier-protein] dehydratase: F542_7510.
Step 8: trans-Hex-2-enoyl-[acp] <=> Hexanoyl-[acp]. Hexanoyl-[acp] + NAD+ <=> trans-Hex-2-enoyl-[acp] + NADH + H+ (R04955, EC 1.3.1.9). Catalysed by enoyl-[acyl-carrier protein] reductase I: F542_11160; enoyl-[acyl-carrier protein] reductase II: F542_21130. Alternatively: Hexanoyl-[acp] + NADP+ <=> trans-Hex-2-enoyl-[acp] + NADPH + H+ (R04956, EC 1.3.1.10). Catalysed by enoyl-[acyl-carrier protein] reductase I: F542_11160.
Step 9: Hexanoyl-[acp] + Malonyl-[acyl-carrier protein] => 3-Oxooctanoyl-[acp]. Hexanoyl-[acp] + Malonyl-[acyl-carrier protein] <=> 3-Oxooctanoyl-[acp] + CO2 + Acyl-carrier protein (R04957, EC 2.3.1.179, 2.3.1.41). Catalysed by 3-oxoacyl-[acyl-carrier-protein] synthase I: F542_3360, F542_590; 3-oxoacyl-[acyl-carrier-protein] synthase II: F542_620.
Step 10: 3-Oxooctanoyl-[acp] <=> (3R)-3-Hydroxyoctanoyl-[acyl-carrier protein]. (3R)-3-Hydroxyoctanoyl-[acyl-carrier protein] + NADP+ <=> 3-Oxooctanoyl-[acp] + NADPH + H+ (R04536, EC 1.1.1.100). Catalysed by 3-oxoacyl-[acyl-carrier protein] reductase: F542_18050, F542_610.
Step 11: (3R)-3-Hydroxyoctanoyl-[acyl-carrier protein] <=> trans-Oct-2-enoyl-[acp]. (3R)-3-Hydroxyoctanoyl-[acyl-carrier protein] <=> trans-Oct-2-enoyl-[acp] + H2O (R04537, EC 4.2.1.59). Catalysed by 3-hydroxyacyl-[acyl-carrier protein] dehydratase / trans-2-decenoyl-[acyl-carrier protein] isomerase: F542_19710; 3-hydroxyacyl-[acyl-carrier-protein] dehydratase: F542_7510.
Step 12: trans-Oct-2-enoyl-[acp] <=> Octanoyl-[acp]. Octanoyl-[acp] + NAD+ <=> trans-Oct-2-enoyl-[acp] + NADH + H+ (R04958, EC 1.3.1.9). Catalysed by enoyl-[acyl-carrier protein] reductase I: F542_11160; enoyl-[acyl-carrier protein] reductase II: F542_21130. Alternatively: Octanoyl-[acp] + NADP+ <=> trans-Oct-2-enoyl-[acp] + NADPH + H+ (R04959, EC 1.3.1.10). Catalysed by enoyl-[acyl-carrier protein] reductase I: F542_11160.
Step 13: Octanoyl-[acp] + Malonyl-[acyl-carrier protein] => 3-Oxodecanoyl-[acp]. Octanoyl-[acp] + Malonyl-[acyl-carrier protein] <=> 3-Oxodecanoyl-[acp] + CO2 + Acyl-carrier protein (R04960, EC 2.3.1.179, 2.3.1.41). Catalysed by 3-oxoacyl-[acyl-carrier-protein] synthase I: F542_3360, F542_590; 3-oxoacyl-[acyl-carrier-protein] synthase II: F542_620.
Step 14: 3-Oxodecanoyl-[acp] <=> (3R)-3-Hydroxydecanoyl-[acyl-carrier protein]. (3R)-3-Hydroxydecanoyl-[acyl-carrier protein] + NADP+ <=> 3-Oxodecanoyl-[acp] + NADPH (R04534, EC 1.1.1.100). Catalysed by 3-oxoacyl-[acyl-carrier protein] reductase: F542_18050, F542_610.
Step 15: (3R)-3-Hydroxydecanoyl-[acyl-carrier protein] <=> trans-Dec-2-enoyl-[acp]. (3R)-3-Hydroxydecanoyl-[acyl-carrier protein] <=> trans-Dec-2-enoyl-[acp] + H2O (R04535, EC 4.2.1.59). Catalysed by 3-hydroxyacyl-[acyl-carrier protein] dehydratase / trans-2-decenoyl-[acyl-carrier protein] isomerase: F542_19710; 3-hydroxyacyl-[acyl-carrier-protein] dehydratase: F542_7510.
Step 16: trans-Dec-2-enoyl-[acp] <=> Decanoyl-[acp]. Decanoyl-[acp] + NAD+ <=> trans-Dec-2-enoyl-[acp] + NADH + H+ (R04961, EC 1.3.1.9). Catalysed by enoyl-[acyl-carrier protein] reductase I: F542_11160; enoyl-[acyl-carrier protein] reductase II: F542_21130. Alternatively: Decanoyl-[acp] + NADP+ <=> trans-Dec-2-enoyl-[acp] + NADPH + H+ (R04962, EC 1.3.1.10). Catalysed by enoyl-[acyl-carrier protein] reductase I: F542_11160.
Step 17: Decanoyl-[acp] + Malonyl-[acyl-carrier protein] => 3-Oxododecanoyl-[acp]. Decanoyl-[acp] + Malonyl-[acyl-carrier protein] <=> 3-Oxododecanoyl-[acp] + CO2 + Acyl-carrier protein (R04963, EC 2.3.1.179, 2.3.1.41). Catalysed by 3-oxoacyl-[acyl-carrier-protein] synthase I: F542_3360, F542_590; 3-oxoacyl-[acyl-carrier-protein] synthase II: F542_620.
Step 18: 3-Oxododecanoyl-[acp] <=> (3R)-3-Hydroxydodecanoyl-[acyl-carrier protein]. (3R)-3-Hydroxydodecanoyl-[acyl-carrier protein] + NADP+ <=> 3-Oxododecanoyl-[acp] + NADPH + H+ (R04964, EC 1.1.1.100). Catalysed by 3-oxoacyl-[acyl-carrier protein] reductase: F542_18050, F542_610.
Step 19: (3R)-3-Hydroxydodecanoyl-[acyl-carrier protein] <=> trans-Dodec-2-enoyl-[acp]. (3R)-3-Hydroxydodecanoyl-[acyl-carrier protein] <=> trans-Dodec-2-enoyl-[acp] + H2O (R04965, EC 4.2.1.59). Catalysed by 3-hydroxyacyl-[acyl-carrier protein] dehydratase / trans-2-decenoyl-[acyl-carrier protein] isomerase: F542_19710; 3-hydroxyacyl-[acyl-carrier-protein] dehydratase: F542_7510.
Step 20: trans-Dodec-2-enoyl-[acp] <=> Dodecanoyl-[acyl-carrier protein]. Dodecanoyl-[acyl-carrier protein] + NAD+ <=> trans-Dodec-2-enoyl-[acp] + NADH + H+ (R04724, EC 1.3.1.9). Catalysed by enoyl-[acyl-carrier protein] reductase I: F542_11160; enoyl-[acyl-carrier protein] reductase II: F542_21130. Alternatively: Dodecanoyl-[acyl-carrier protein] + NADP+ <=> trans-Dodec-2-enoyl-[acp] + NADPH + H+ (R04725, EC 1.3.1.10). Catalysed by enoyl-[acyl-carrier protein] reductase I: F542_11160.
Step 21: Dodecanoyl-[acyl-carrier protein] + Malonyl-[acyl-carrier protein] => 3-Oxotetradecanoyl-[acp]. Dodecanoyl-[acyl-carrier protein] + Malonyl-[acyl-carrier protein] <=> 3-Oxotetradecanoyl-[acp] + CO2 + Acyl-carrier protein (R04726, EC 2.3.1.179, 2.3.1.41). Catalysed by 3-oxoacyl-[acyl-carrier-protein] synthase I: F542_3360, F542_590; 3-oxoacyl-[acyl-carrier-protein] synthase II: F542_620.
Step 22: 3-Oxotetradecanoyl-[acp] <=> (3R)-3-Hydroxytetradecanoyl-[acyl-carrier protein]. (3R)-3-Hydroxytetradecanoyl-[acyl-carrier protein] + NADP+ <=> 3-Oxotetradecanoyl-[acp] + NADPH + H+ (R04566, EC 1.1.1.100). Catalysed by 3-oxoacyl-[acyl-carrier protein] reductase: F542_18050, F542_610.
Step 23: (3R)-3-Hydroxytetradecanoyl-[acyl-carrier protein] <=> trans-Tetradec-2-enoyl-[acp]. (3R)-3-Hydroxytetradecanoyl-[acyl-carrier protein] <=> trans-Tetradec-2-enoyl-[acp] + H2O (R04568, EC 4.2.1.59). Catalysed by 3-hydroxyacyl-[acyl-carrier protein] dehydratase / trans-2-decenoyl-[acyl-carrier protein] isomerase: F542_19710; 3-hydroxyacyl-[acyl-carrier-protein] dehydratase: F542_7510.
Step 24: trans-Tetradec-2-enoyl-[acp] <=> Tetradecanoyl-[acp]. Tetradecanoyl-[acp] + NAD+ <=> trans-Tetradec-2-enoyl-[acp] + NADH + H+ (R04966, EC 1.3.1.9). Catalysed by enoyl-[acyl-carrier protein] reductase I: F542_11160; enoyl-[acyl-carrier protein] reductase II: F542_21130. Alternatively: Tetradecanoyl-[acp] + NADP+ <=> trans-Tetradec-2-enoyl-[acp] + NADPH + H+ (R04967, EC 1.3.1.10). Catalysed by enoyl-[acyl-carrier protein] reductase I: F542_11160.
Step 25: Tetradecanoyl-[acp] + Malonyl-[acyl-carrier protein] => 3-Oxohexadecanoyl-[acp]. Tetradecanoyl-[acp] + Malonyl-[acyl-carrier protein] <=> 3-Oxohexadecanoyl-[acp] + CO2 + Acyl-carrier protein (R04968, EC 2.3.1.179, 2.3.1.41). Catalysed by 3-oxoacyl-[acyl-carrier-protein] synthase I: F542_3360, F542_590; 3-oxoacyl-[acyl-carrier-protein] synthase II: F542_620.
Step 26: 3-Oxohexadecanoyl-[acp] <=> (3R)-3-Hydroxypalmitoyl-[acyl-carrier protein]. (3R)-3-Hydroxypalmitoyl-[acyl-carrier protein] + NADP+ <=> 3-Oxohexadecanoyl-[acp] + NADPH + H+ (R04543, EC 1.1.1.100). Catalysed by 3-oxoacyl-[acyl-carrier protein] reductase: F542_18050, F542_610.
Step 27: (3R)-3-Hydroxypalmitoyl-[acyl-carrier protein] <=> trans-Hexadec-2-enoyl-[acp]. (3R)-3-Hydroxypalmitoyl-[acyl-carrier protein] <=> trans-Hexadec-2-enoyl-[acp] + H2O (R04544, EC 4.2.1.59). Catalysed by 3-hydroxyacyl-[acyl-carrier protein] dehydratase / trans-2-decenoyl-[acyl-carrier protein] isomerase: F542_19710; 3-hydroxyacyl-[acyl-carrier-protein] dehydratase: F542_7510.
Step 28: trans-Hexadec-2-enoyl-[acp] <=> Hexadecanoyl-[acp]. Hexadecanoyl-[acp] + NAD+ <=> trans-Hexadec-2-enoyl-[acp] + NADH + H+ (R04969, EC 1.3.1.9). Catalysed by enoyl-[acyl-carrier protein] reductase I: F542_11160; enoyl-[acyl-carrier protein] reductase II: F542_21130. Alternatively: Hexadecanoyl-[acp] + NADP+ <=> trans-Hexadec-2-enoyl-[acp] + NADPH + H+ (R04970, EC 1.3.1.10). Catalysed by enoyl-[acyl-carrier protein] reductase I: F542_11160.

## Fatty acid biosynthesis, initiation (module M00082, complete in this genome)
Step 1: Acetyl-CoA <=> Malonyl-CoA. ATP + Acetyl-CoA + HCO3- <=> ADP + Orthophosphate + Malonyl-CoA (R00742, EC 6.4.1.2). Catalysed by acetyl-CoA carboxylase, biotin carboxylase subunit: F542_17510; acetyl-CoA carboxylase carboxyl transferase subunit alpha: F542_1340; acetyl-CoA carboxylase carboxyl transferase subunit beta: F542_12040; acetyl-CoA carboxylase biotin carboxyl carrier protein: F542_17520.
Step 2: Malonyl-CoA => Malonyl-[acyl-carrier protein]. Malonyl-CoA + Acyl-carrier protein <=> CoA + Malonyl-[acyl-carrier protein] (R01626, EC 2.3.1.39). Catalysed by [acyl-carrier-protein] S-malonyltransferase: F542_18060.
Step 3: From the substrate of step 1: Acetyl-CoA => Acetyl-[acyl-carrier protein]. Reaction R01624. No gene is listed for this step.
Step 4: Acetyl-[acyl-carrier protein] + Malonyl-[acyl-carrier protein] => Acetoacetyl-[acp]. Reaction R04355 (F542_3360, F542_590, F542_620), as in step 1 of module M00083.
Alternative to steps 3-4: Acetyl-CoA + Malonyl-[acyl-carrier protein] => Acetoacetyl-[acp]. Acetyl-CoA + Malonyl-[acyl-carrier protein] <=> Acetoacetyl-[acp] + CoA + CO2 (R10707, EC 2.3.1.180). Catalysed by 3-oxoacyl-[acyl-carrier-protein] synthase III: F542_3420.

## Further reactions
Hexadecanoic acid => Palmitoyl-CoA. ATP + Hexadecanoic acid + CoA <=> AMP + Palmitoyl-CoA + Diphosphate (R01280, EC 6.2.1.3). Catalysed by long-chain-fatty-acid---CoA ligase: F542_1380, F542_7860.
Acyl-[acyl-carrier protein] + Malonyl-[acyl-carrier protein] => 3-Oxoacyl-[acyl-carrier protein]. Acyl-[acyl-carrier protein] + Malonyl-[acyl-carrier protein] <=> 3-Oxoacyl-[acyl-carrier protein] + CO2 + Acyl-carrier protein (R02768, EC 2.3.1.179, 2.3.1.41). Catalysed by 3-oxoacyl-[acyl-carrier-protein] synthase I: F542_3360, F542_590; 3-oxoacyl-[acyl-carrier-protein] synthase II: F542_620.
3-Oxoacyl-[acyl-carrier protein] <=> (3R)-3-Hydroxyacyl-[acyl-carrier protein]. (3R)-3-Hydroxyacyl-[acyl-carrier protein] + NADP+ <=> 3-Oxoacyl-[acyl-carrier protein] + NADPH + H+ (R02767, EC 1.1.1.100). Catalysed by 3-oxoacyl-[acyl-carrier protein] reductase: F542_18050, F542_610.
(3R)-3-Hydroxyacyl-[acyl-carrier protein] <=> trans-2,3-Dehydroacyl-[acyl-carrier protein]. (3R)-3-Hydroxyacyl-[acyl-carrier protein] <=> trans-2,3-Dehydroacyl-[acyl-carrier protein] + H2O (R10208, EC 4.2.1.59). Catalysed by 3-hydroxyacyl-[acyl-carrier protein] dehydratase / trans-2-decenoyl-[acyl-carrier protein] isomerase: F542_19710; 3-hydroxyacyl-[acyl-carrier-protein] dehydratase: F542_7510.
trans-2,3-Dehydroacyl-[acyl-carrier protein] <=> Acyl-[acyl-carrier protein]. Acyl-[acyl-carrier protein] + NAD+ <=> trans-2,3-Dehydroacyl-[acyl-carrier protein] + NADH + H+ (R01403, EC 1.3.1.9). Catalysed by enoyl-[acyl-carrier protein] reductase I: F542_11160; enoyl-[acyl-carrier protein] reductase II: F542_21130.
trans-2,3-Dehydroacyl-[acyl-carrier protein] <=> Acyl-[acyl-carrier protein]. Acyl-[acyl-carrier protein] + NADP+ <=> trans-2,3-Dehydroacyl-[acyl-carrier protein] + NADPH + H+ (R01404, EC 1.3.1.10). Catalysed by enoyl-[acyl-carrier protein] reductase I: F542_11160.
Hexadecanoyl-[acp] + Malonyl-[acyl-carrier protein] => 3-Oxostearoyl-[acp]. Hexadecanoyl-[acp] + Malonyl-[acyl-carrier protein] <=> 3-Oxostearoyl-[acp] + Acyl-carrier protein + CO2 (R07762, EC 2.3.1.179, 2.3.1.41). Catalysed by 3-oxoacyl-[acyl-carrier-protein] synthase I: F542_3360, F542_590; 3-oxoacyl-[acyl-carrier-protein] synthase II: F542_620.
3-Oxostearoyl-[acp] <=> (3R)-3-Hydroxyoctadecanoyl-[acyl-carrier protein]. 3-Oxostearoyl-[acp] + NADPH + H+ <=> (3R)-3-Hydroxyoctadecanoyl-[acyl-carrier protein] + NADP+ (R07763, EC 1.1.1.100). Catalysed by 3-oxoacyl-[acyl-carrier protein] reductase: F542_18050, F542_610.
(3R)-3-Hydroxyoctadecanoyl-[acyl-carrier protein] <=> (2E)-Octadecenoyl-[acp]. (3R)-3-Hydroxyoctadecanoyl-[acyl-carrier protein] <=> (2E)-Octadecenoyl-[acp] + H2O (R07764, EC 2.3.1.-, 4.2.1.-). Catalysed by 3-hydroxyacyl-[acyl-carrier-protein] dehydratase: F542_7510.
(2E)-Octadecenoyl-[acp] <=> Octadecanoyl-[acyl-carrier protein]. (2E)-Octadecenoyl-[acp] + NADH + H+ <=> Octadecanoyl-[acyl-carrier protein] + NAD+ (R07765, EC 1.3.1.9). Catalysed by enoyl-[acyl-carrier protein] reductase I: F542_11160; enoyl-[acyl-carrier protein] reductase II: F542_21130.
trans-Dec-2-enoyl-[acp] <=> cis-Dec-3-enoyl-[acp] (R07639, EC 5.3.3.14). Catalysed by 3-hydroxyacyl-[acyl-carrier protein] dehydratase / trans-2-decenoyl-[acyl-carrier protein] isomerase: F542_19710.
Long-chain fatty acid => Long-chain acyl-CoA. ATP + Long-chain fatty acid + CoA <=> AMP + Diphosphate + Long-chain acyl-CoA (R00390, EC 6.2.1.3). Catalysed by long-chain-fatty-acid---CoA ligase: F542_1380, F542_7860.

## Other genes on the map
F542_18920: Acyl carrier protein [K02078]
F542_660: Acyl carrier protein [K02078]
F542_670: hypothetical protein [K02078]

## Modules complete in this genome
beta-Oxidation, acyl-CoA synthesis (M00086)
Fatty acid biosynthesis, initiation (M00082)
Fatty acid biosynthesis, elongation (M00083)
